One subsystem of Path2Models BMID000000141247, a genome-scale metabolic model of Cupriavidus necator (strain ATCC 17699 / H16 / DSM 428 / Stanier 337): 26 reactions and 34 genes.
The model assigns no subsystems; reactions are grouped by the KEGG pathway of their KEGG reaction, so a group may be only a fragment of its pathway. Arrows are two-way because the pipeline did not curate directions.

1. S-adenosyl-L-methionine:3-(all-trans-octaprenyl)benzene-1,2-diol 2-O-methyltransferase, EC 2.1.1.222, 2.1.1.64
   H(+) + 2-methoxy-6-(all-trans-octaprenyl)phenol + S-adenosyl-L-homocysteine ⇌ S-adenosyl-L-methionine + 3-(all-trans-octaprenyl)benzene-1,2-diol  (intracellular)
   Genes: H16_A0787 or H16_A1649 or MetaCyc_GJUJ_786_MONOMER

2. R04987, EC 1.14.13.-
   3-(all-trans-octaprenyl)benzene-1,2-diol + H2O + NADP(+) ⇌ H(+) + 2-octaprenylphenol + dioxygen + NADPH  (intracellular)
   Genes: H16_A0448 or MetaCyc_GJUJ_448_MONOMER

3. 3-octaprenyl-4-hydroxybenzoate carboxy-lyase, EC 4.1.1.-
   H(+) + 4-hydroxy-3-octaprenylbenzoate ⇌ CO(2) + 2-octaprenylphenol  (intracellular)
   Genes: H16_A2859 or H16_A3344 or H16_A3366 or MetaCyc_GJUJ_2823_MONOMER or MetaCyc_GJUJ_3308_MONOMER or MetaCyc_GJUJ_3330_MONOMER or MetaCyc_GJUJ_3336_MONOMER

4. 4-hydroxy-3-polyprenylbenzoate carboxy-lyase, EC 4.1.1.-
   H(+) + 4-Hydroxy-3-polyprenylbenzoate ⇌ CO(2) + 2-Polyprenylphenol  (intracellular)
   Genes: H16_A2859 or H16_A3344 or H16_A3366

5. 2-polyprenylphenol,NADPH:oxygen oxidoreductase (6-hydroxylating)
   H2O + NADP(+) + 2-Polyprenyl-6-hydroxyphenol ⇌ H(+) + dioxygen + 2-Polyprenylphenol + NADPH  (intracellular)
   Genes: H16_A0448

6. 4-Hydroxyphenylpyruvate:oxygen oxidoreductase (hydroxylating,decarboxylating), EC 1.13.11.27
   CO(2) + homogentisate ⇌ 3-(4-hydroxyphenyl)pyruvate + dioxygen  (intracellular)
   Genes: H16_B1083 or MetaCyc_GJUJ_4789_MONOMER

7. L-tyrosine:2-oxoglutarate aminotransferase, EC 2.6.1.1, 2.6.1.5, 2.6.1.57, 2.6.1.9
   2-oxoglutarate + L-tyrosine zwitterion ⇌ 3-(4-hydroxyphenyl)pyruvate + L-glutamate  (intracellular)
   Genes: H16_A0793 or H16_A3415 or H16_A1151 or H16_B1081 or MetaCyc_GJUJ_4787_MONOMER or MetaCyc_GJUJ_1148_MONOMER or MetaCyc_GJUJ_1491_MONOMER

8. R08775, EC 1.14.13.-
   H2O + NADP(+) + 2-Polyprenyl-3-methyl-5-hydroxy-6-methoxy-1,4-benzoquinone ⇌ H(+) + dioxygen + NADPH + 2-Polyprenyl-3-methyl-6-methoxy-1,4-benzoquinone  (intracellular)
   Genes: H16_A3283

9. R08774, EC 2.1.1.201
   S-adenosyl-L-homocysteine + 2-Polyprenyl-3-methyl-6-methoxy-1,4-benzoquinone ⇌ S-adenosyl-L-methionine + 2-Polyprenyl-6-methoxy-1,4-benzoquinone  (intracellular)
   Genes: H16_A0445

10. R08773, EC 1.14.13.-
   H2O + 2-Polyprenyl-6-methoxy-1,4-benzoquinone ⇌ dioxygen + 2-Polyprenyl-6-methoxyphenol  (intracellular)
   Genes: H16_A0504

11. S-adenosyl-L-methionine:3-polyprenylcatechol 1-O-methyltransferase, EC 2.1.1.222
   H(+) + S-adenosyl-L-homocysteine + 2-Polyprenyl-6-methoxyphenol ⇌ S-adenosyl-L-methionine + 2-Polyprenyl-6-hydroxyphenol  (intracellular)
   Genes: H16_A0787 or H16_A1649

12. R08781, EC 2.1.1.114, 2.1.1.64
   S-adenosyl-L-homocysteine + Ubiquinone ⇌ S-adenosyl-L-methionine + 2-Polyprenyl-3-methyl-5-hydroxy-6-methoxy-1,4-benzoquinone  (intracellular)
   Genes: H16_A0787 or H16_A1649

13. R05614, EC 2.1.1.64
   H(+) + S-adenosyl-L-homocysteine + Ubiquinone-8 ⇌ S-adenosyl-L-methionine + 5-hydroxy-6-methoxy-3-methyl-2-octaprenyl-1,4-benzoquinone  (intracellular)
   Genes: H16_A0787 or H16_A1649

14. R06859, EC 2.1.1.163
   H(+) + Phylloquinone + S-adenosyl-L-homocysteine ⇌ S-adenosyl-L-methionine + demethylphylloquinone  (intracellular)
   Genes: H16_A0445

15. S-adenosyl-L-methione:demethylmenaquinone methyltransferase, EC 2.1.1.163
   H(+) + S-adenosyl-L-homocysteine + Menaquinone ⇌ S-adenosyl-L-methionine + 2-Demethylmenaquinone  (intracellular)
   Genes: H16_A0445

16. methyltransferase, EC 2.1.1.163, 2.1.1.201
   H(+) + S-adenosyl-L-homocysteine + 2-Octaprenyl-3-methyl-6-methoxy-1,4-benzoquinone ⇌ S-adenosyl-L-methionine + 6-methoxy-2-octaprenyl-1,4-benzoquinone  (intracellular)
   Genes: H16_A0445

17. R04989, EC 1.14.13.-
   2-methoxy-6-(all-trans-octaprenyl)phenol + dioxygen + NADPH ⇌ 6-methoxy-2-octaprenyl-1,4-benzoquinone + H2O + NADP(+)  (intracellular)
   Genes: H16_A0504

18. R04984, EC 1.14.13.-
   H(+) + H2O + NADP(+) + 2-Hexaprenyl-3-methyl-5-hydroxy-6-methoxy-1,4-benzoquinone ⇌ H(+) + dioxygen + NADPH + 2-Hexaprenyl-3-methyl-6-methoxy-1,4-benzoquinone  (intracellular)
   Genes: H16_A3283

19. 4-Hydroxybenzoyl-CoA hydrolase, EC 3.1.2.23
   H2O + 4-hydroxybenzoyl-CoA(4-) ⇌ H(+) + CoA + 4-hydroxybenzoate  (intracellular)
   Genes: H16_A2456 or MetaCyc_GJUJ_1526_MONOMER

20. chorismate pyruvate-lyase (4-hydroxybenzoate-forming), EC 4.1.3.40
   4-hydroxybenzoate + pyruvate ⇌ chorismate(2-)  (intracellular)
   Genes: H16_A3165 or MetaCyc_GJUJ_3129_MONOMER

21. Polyisopentenylpyrolinate:4-hydroxybenzoate nonaprenyltransferase, EC 2.5.1.-, 2.5.1.39
   H(+) + diphosphate(3-) + 4-Hydroxy-3-polyprenylbenzoate ⇌ 4-hydroxybenzoate + all-trans-Polyprenyl diphosphate  (intracellular)
   Genes: H16_A3107

22. all-trans-octaprenyl-diphosphate:4-hydroxybenzoate 3-octaprenyltransferase, EC 2.5.1.-, 2.5.1.39
   4-hydroxybenzoate + all-trans-Octaprenyl diphosphate ⇌ diphosphate(3-) + 4-hydroxy-3-octaprenylbenzoate  (intracellular)
   Genes: H16_A3107 or MetaCyc_GJUJ_3071_MONOMER

23. 4-Coumarate:CoA ligase (AMP-forming), EC 6.2.1.12
   diphosphate(3-) + AMP + 4-coumaroyl-CoA ⇌ CoA + ATP + trans-4-coumarate  (intracellular)
   Genes: H16_B0714 or MetaCyc_GJUJ_1693_MONOMER

24. NADH:menaquinone oxidoreductase, EC 1.6.5.2
   H(+) + NADH(2-) + Menaquinone ⇌ NAD(+) + Menaquinol  (intracellular)
   Genes: H16_B2315

25. NADH:phylloquinone oxidoreductase, EC 1.6.5.2
   H(+) + NADH(2-) + Phylloquinone ⇌ phyllohydroquinone + NAD(+)  (intracellular)
   Genes: H16_B2315

26. 4-(2-carboxyphenyl)-4-oxobutanoyl-CoA dehydratase (cyclizing), EC 4.1.3.36
   H2O + 1,4-dihydroxy-2-naphthoyl-CoA(4-) ⇌ H(+) + 4-(2'-carboxyphenyl)-4-oxobutyryl-CoA  (intracellular)
   Genes: MetaCyc_GJUJ_5398_MONOMER

Genes: H16_A0787, H16_A1649, MetaCyc_GJUJ_786_MONOMER, H16_A0448, MetaCyc_GJUJ_448_MONOMER, H16_A2859, H16_A3344, H16_A3366, MetaCyc_GJUJ_2823_MONOMER, MetaCyc_GJUJ_3308_MONOMER, MetaCyc_GJUJ_3330_MONOMER, MetaCyc_GJUJ_3336_MONOMER, H16_A3165, MetaCyc_GJUJ_3129_MONOMER, H16_A2456, MetaCyc_GJUJ_1526_MONOMER, H16_B1083, MetaCyc_GJUJ_4789_MONOMER, H16_A3107, MetaCyc_GJUJ_3071_MONOMER, H16_B0714, MetaCyc_GJUJ_1693_MONOMER, H16_A0445, H16_A3283, H16_A0504, H16_B2315, H16_A0793, H16_A3415, H16_A1151, H16_B1081, MetaCyc_GJUJ_4787_MONOMER, MetaCyc_GJUJ_1148_MONOMER, MetaCyc_GJUJ_1491_MONOMER, MetaCyc_GJUJ_5398_MONOMER

Subsystem: Ubiquinone and other terpenoid-quinone biosynthesis